One subsystem of AGORA2 Bifidobacterium animalis subsp lactis BLC1, a genome-scale metabolic model of Bifidobacterium animalis subsp lactis BLC1, version 2.01: 51 reactions and 26 genes.

1. R07384
   CMP + 2 proton + Plasmenylethanolamine ⇌ 1-Alkenyl-2-acylglycerol + CDP-ethanolamine(1-)  (cytosol)
   Genes: WP_004218646.1 or BLC1_RS05960

2. CDP-glycerol polyglycerophosphate glycerophosphotransferase
   N-Acetyl-beta-D-mannosaminyl-1,4-N-acetyl-D- glucosaminyldiphosphoundecaprenol + 45 CDPglycerol ⇌ 45 CMP + 45 proton + Prenol-45n teichoic acid  (cytosol)

3. D-alanine-polyphosphoribitol ligase
   45 D-alanine + 45 ATP + Prenol-45n teichoic acid → 45 AMP + 45 Water + 45 Diphosphate + Prenol-45n teichoic acid-alanine substituted  (cytosol)

4. Teichoic acid D-alanine substituted export
   Peptidoglycan polymer (n-1 subunits) + Prenol-45n teichoic acid-alanine substituted ⇌ glycerol teichoic acid (n=45), linked, D-ala substituted + Undecaprenyl phosphate  (cytosol)
   Genes: BLC1_RS05575 and unknown gene

5. UDP-N-acetylglucosamine:undecaprenylphosphate N-acetylglucosamine -1-phosphate transferase, EC 2.7.8.33
   UDP-N-acetyl-alpha-D-glucosamine(2-) + Undecaprenyl phosphate → UMP + Undecaprenyl diphospho N-acetyl-glucosamine  (cytosol)
   Genes: BLC1_RS02625

6. Minor teichoic acid synthesis (n=30)
   Water + 30 UDP-N-acetyl-D-galactosamine(2-) + 30 UDPglucose ⇌ minor teichoic acid (acetylgalactosamine glucose phosphate, n=30) + 30 UDP + 30 UMP  (cytosol)

7. phospho-N-acetylmuramoyl-pentapeptide-transferase (gamma-glutamate), EC 2.7.8.13
   UDP-N-acetylmuramoyl-L-alanyl-gamma-D-glutamyl-L-lysyl-D-alanyl-D-alanine + Undecaprenyl phosphate → Undecaprenyl-diphospho-N-acetylmuramoyl-L-alanyl-gamma-D-glutamyl-L-lysyl-D-alanyl-D-alanine + UMP  (cytosol)
   Genes: WP_004218646.1 or BLC1_RS05960

8. UDP-N-acetylglucosamine-N-acetylmuramyl-(pentapeptide)pyrophosphoryl-undecaprenol N-acetylglucosamine transferase, EC 2.4.1.227
   Undecaprenyl-diphospho-N-acetylmuramoyl-L-alanyl-gamma-D-glutamyl-L-lysyl-D-alanyl-D-alanine + UDP-N-acetyl-alpha-D-glucosamine(2-) → proton + Undecaprenyl-diphospho-N-acetylmuramoyl-(N-acetylglucosamine)-L-alanyl-gamma-D-glutamyl-L-lysyl-D-alanyl-D-alanine + UDP  (cytosol)
   Genes: WP_004218651.1 or BLC1_RS05945

9. glutamine synthetase (uaaGgla), EC 6.3.1.2
   ATP + Ammonium + Undecaprenyl-diphospho-N-acetylmuramoyl-(N-acetylglucosamine)-L-alanyl-gamma-D-glutamyl-L-lysyl-D-alanyl-D-alanine → ADP + proton + hydrogenphosphate + Undecaprenyl-diphospho-N-acetylmuramoyl-(N-acetylglucosamine)-L-alanyl-D-isoglutaminyl-L-lysyl-D-alanyl-D-alanine  (cytosol)
   Genes: BLC1_RS03455 or BLC1_RS06045

10. phospho-N-acetylmuramoyl-pentapeptide-transferase (meso-2,6-diaminopimelate), EC 2.7.8.13
   Undecaprenyl phosphate + UDP-N-acetylmuramoyl-L-alanyl-D-glutamyl-meso-2,6-diaminopimeloyl-D-alanyl-D-alanine → Undecaprenyl-diphospho-N-acetylmuramoyl-L-alanyl-D-glutamyl-meso-2,6-diaminopimeloyl-D-alanyl-D-alanine + UMP  (cytosol)
   Genes: WP_004218646.1 or BLC1_RS05960

11. UDP-N-acetylglucosamine-N-acetylmuramyl-(pentapeptide)pyrophosphoryl-undecaprenol N-acetylglucosamine transferase, EC 2.4.1.227
   UDP-N-acetyl-alpha-D-glucosamine(2-) + Undecaprenyl-diphospho-N-acetylmuramoyl-L-alanyl-D-glutamyl-meso-2,6-diaminopimeloyl-D-alanyl-D-alanine → proton + Undecaprenyl-diphospho-N-acetylmuramoyl-(N-acetylglucosamine)-L-ala-D-glu-meso-2,6-diaminopimeloyl-D-ala-D-ala + UDP  (cytosol)
   Genes: BLC1_RS05945 or WP_004218651.1

12. glutamine synthetase (uaagmda), EC 6.3.1.2
   ATP + Ammonium + Undecaprenyl-diphospho-N-acetylmuramoyl-(N-acetylglucosamine)-L-ala-D-glu-meso-2,6-diaminopimeloyl-D-ala-D-ala → ADP + proton + hydrogenphosphate + Undecaprenyl-diphospho-N-acetylmuramoyl-(N-acetylglucosamine)-L-alanyl-D-glutaminyl-meso-2,6-diaminopimeloyl-D-alanyl-D-alanine  (cytosol)
   Genes: BLC1_RS03455 or BLC1_RS06045

13. Peptidoglycan subunit synthesis
   Peptidoglycan polymer (n-1 subunits) + proton + Undecaprenyl-diphospho-N-acetylmuramoyl-(N-acetylglucosamine)-L-ala-D-glu-meso-2,6-diaminopimeloyl-D-ala-D-ala → Peptidoglycan polymer (n subunits) + Carbon dioxide + Undecaprenyl diphosphate  (cytosol)
   Genes: BLC1_RS06725 or BLC1_RS01085

14. undecaprenyl-diphosphatase, EC 3.6.1.27
   Water + Undecaprenyl diphosphate → proton + hydrogenphosphate + Undecaprenyl phosphate  (cytosol)
   Genes: BLC1_RS04140 or WP_004217939.1

15. Teichoic acid glucose substituted export
   Peptidoglycan polymer (n-1 subunits) + Prenol-45n teichoic acid-glucose substituted ⇌ glycerol teichoic acid (n=45), linked, glucose substituted + Undecaprenyl phosphate  (cytosol)
   Genes: unknown gene and BLC1_RS05575

16. Teichoic acid unsubstituted export
   Peptidoglycan polymer (n-1 subunits) + Prenol-45n teichoic acid ⇌ glycerol teichoic acid (n=45), linked, unsubstituted + Undecaprenyl phosphate  (cytosol)
   Genes: BLC1_RS05575 and unknown gene

17. Polyglycerol-phosphate alpha-glucosyltransferase
   Prenol-45n teichoic acid + 45 UDPglucose ⇌ 45 proton + Prenol-45n teichoic acid-glucose substituted + 45 UDP  (cytosol)

18. Ethanolamine ammonia-lyase, EC 4.3.1.7
   Ethanolamine → Acetaldehyde + Ammonium  (cytosol)
   Genes: BLC1_RS03190 or WP_004218916.1

19. glucosamine-1-phosphate N-acetyltransferase, EC 2.3.1.157
   Acetyl-CoA + D-Glucosamine 1-phosphate → N-Acetyl-D-glucosamine 1-phosphate + Coenzyme A + proton  (cytosol)
   Genes: 1075106.4.748_5_4.peg

20. glutamine synthetase (uaaAgld), EC 6.3.1.2
   ATP + Ammonium + Undecaprenyl-diphospho-N-acetylmuramoyl-(N-acetylglucosamine)-L-alanyl-D-glutamyl-L-lysyl-D-alanyl-D-alanine → ADP + proton + hydrogenphosphate + Undecaprenyl-diphospho-N-acetylmuramoyl-(N-acetylglucosamine)-L-alanyl-D-glutaminyl-L-lysyl-D-alanyl-D-alanine  (cytosol)
   Genes: BLC1_RS03455 or BLC1_RS06045

21. isoheptadecanoyl-UDP-glucosyltransferase (monoglucosyl)
   1,2-Diisoheptadecanoyl-sn-glycerol + UDPglucose ⇌ proton + Monoglucosyl-1,2 diisoheptadecanoylglycerol + UDP  (cytosol)

22. isoheptadecanoyl-UDP-glucosyltransferase (diglucosyl)
   Monoglucosyl-1,2 diisoheptadecanoylglycerol + UDPglucose ⇌ Diglucosyl-1,2 diisoheptadecanoylglycerol + proton + UDP  (cytosol)

23. isoheptadecanoyl-lipoteichoic acid synthesis (n=24), linked, unsubstituted, EC 2.7.8.12
   24 CDPglycerol + Diglucosyl-1,2 diisoheptadecanoylglycerol ⇌ 24 CMP + 24 proton + Isoheptadecanoyllipoteichoic acid (n=24), linked, unsubstituted  (cytosol)

24. Isoheptadecanoyl-lipoteichoic acid synthesis n=24 linked glucose substituted
   Isoheptadecanoyllipoteichoic acid (n=24), linked, unsubstituted + 24 UDPglucose ⇌ 24 proton + Isoheptadecanoyllipoteichoic acid (n=24), linked, glucose substituted + 24 UDP  (cytosol)

25. Isoheptadecanoyl-lipoteichoic acid synthesis n=24 unlinked D-alanine substituted
   24 D-alanine + 24 ATP + Isoheptadecanoyllipoteichoic acid (n=24), linked, unsubstituted → 24 AMP + 24 Water + Isoheptadecanoyllipoteichoic acid (n=24), linked, D-alanine substituted + 24 Diphosphate  (cytosol)

26. isoheptadecanoyl-lipoteichoic acid synthesis (n=24), linked, N-acetylglucosamine substituted, EC 2.7.8.-
   Isoheptadecanoyllipoteichoic acid (n=24), linked, unsubstituted + 24 UDP-N-acetyl-alpha-D-glucosamine(2-) ⇌ 24 proton + Isoheptadecanoyllipoteichoic acid (n=24), linked, N-acetyl-D-glucosamine + 24 UDP  (cytosol)
   Genes: BLC1_RS02625

27. phosphoglucosamine mutase, EC 5.4.2.10
   D-Glucosamine 1-phosphate ⇌ D-Glucosamine 6-phosphate  (cytosol)
   Genes: 1075106.4.1319_3.peg

28. Stearoyl-UDP-glucosyltransferase monoglucosyl
   1,2-Diacyl-sn-glycerol (dioctadecanoyl, n-C18:0) + UDPglucose → proton + Monoglucosyl-1,2 distearoylglycerol + UDP  (cytosol)

29. Stearoyl-UDP-glucosyltransferase diglucosyl
   Monoglucosyl-1,2 distearoylglycerol + UDPglucose → Diglucosyl-1,2 distearoylglycerol + proton + UDP  (cytosol)

30. stearoyl-lipoteichoic acid synthesis (n=24), linked, unsubstituted, EC 2.7.8.12
   24 CDPglycerol + Diglucosyl-1,2 distearoylglycerol ⇌ 24 CMP + 24 proton + Stearoyllipoteichoic acid (n=24), linked, unsubstituted  (cytosol)

31. Stearoyl-lipoteichoic acsd synthesis n=24 linked glucose substituted
   Stearoyllipoteichoic acid (n=24), linked, unsubstituted + 24 UDPglucose ⇌ 24 proton + Stearoyllipoteichoic acid (n=24), linked, glucose substituted + 24 UDP  (cytosol)

32. Stearoyl-lipoteichoic acid synthesis n=24 unlinked D-alanine substituted
   24 D-alanine + 24 ATP + Stearoyllipoteichoic acid (n=24), linked, unsubstituted → 24 AMP + 24 Water + 24 Diphosphate + Stearoyllipoteichoic acid (n=24), linked, D-alanine substituted  (cytosol)

33. stearoyl-lipoteichoic acid synthesis (n=24), linked, N-acetylglucosamine substituted, EC 2.7.8.-
   Stearoyllipoteichoic acid (n=24), linked, unsubstituted + 24 UDP-N-acetyl-alpha-D-glucosamine(2-) ⇌ 24 proton + Stearoyllipoteichoic acid (n=24), linked, N-acetyl-D-glucosamine + 24 UDP  (cytosol)
   Genes: BLC1_RS02625

34. DTDP-4-Dehydrorhamnose 3, 5-Epimerase, EC 5.1.3.13
   dTDP-4-dehydro-6-deoxy-alpha-D-glucose(2-) → dTDP-4-dehydro-6-deoxy-L-mannose(2-)  (cytosol)
   Genes: BLC1_RS06820

35. anteisoheptadecanoyl-lipoteichoic acid synthesis (n=24), linked, unsubstituted, EC 2.7.8.12
   24 CDPglycerol + Diglucosyl-1,2 dianteisoheptadecanoylglycerol ⇌ Anteisoheptadecanoyllipoteichoic acid (n=24), linked, unsubstituted + 24 CMP + 24 proton  (cytosol)

36. Anteisoheptadecanoyl-lipoteichoic acid synthesis n=24 linked glucose substituted
   Anteisoheptadecanoyllipoteichoic acid (n=24), linked, unsubstituted + 24 UDPglucose ⇌ Anteisoheptadecanoyllipoteichoic acid (n=24), linked, glucose substituted + 24 proton + 24 UDP  (cytosol)

37. Anteisoheptadecanoyl-lipoteichoic acid synthesis n=24 unlinked D-alanine substituted
   Anteisoheptadecanoyllipoteichoic acid (n=24), linked, unsubstituted + 24 D-alanine + 24 ATP → Anteisoheptadecanoyllipoteichoic acid (n=24), linked, D-alanine substituted + 24 AMP + 24 Water + 24 Diphosphate  (cytosol)

38. anteisoheptadecanoyl-lipoteichoic acid synthesis (n=24), linked, N-acetylglucosamine substituted, EC 2.7.8.-
   Anteisoheptadecanoyllipoteichoic acid (n=24), linked, unsubstituted + 24 UDP-N-acetyl-alpha-D-glucosamine(2-) ⇌ Anteisoheptadecanoyllipoteichoic acid (n=24), linked, N-acetyl-D-glucosamine + 24 proton + 24 UDP  (cytosol)
   Genes: BLC1_RS02625

39. myristoyl-lipoteichoic acid synthesis (n=24), linked, N-acetylglucosamine substituted, EC 2.7.8.-
   Myristoyllipoteichoic acid (n=24), linked, unsubstituted + 24 UDP-N-acetyl-alpha-D-glucosamine(2-) ⇌ 24 proton + Myristoyllipoteichoic acid (n=24), linked, N-acetyl-D-glucosamine + 24 UDP  (cytosol)
   Genes: BLC1_RS02625

40. palmitoyl-lipoteichoic acid synthesis (n=24), linked, N-acetylglucosamine substituted, EC 2.7.8.-
   Palmitoyllipoteichoic acid (n=24), linked, unsubstituted + 24 UDP-N-acetyl-alpha-D-glucosamine(2-) ⇌ 24 proton + Palmitoyllipoteichoic acid (n=24), linked, N-acetyl-D-glucosamine + 24 UDP  (cytosol)
   Genes: BLC1_RS02625

41. anteisopentadecanoyl-lipoteichoic acid synthesis (n=24), linked, N-acetylglucosamine substituted, EC 2.7.8.-
   Anteisopentadecanoyllipoteichoic acid (n=24), linked, unsubstituted + 24 UDP-N-acetyl-alpha-D-glucosamine(2-) ⇌ Anteisopentadecanoyllipoteichoic acid (n=24), linked, N-acetyl-D-glucosamine + 24 proton + 24 UDP  (cytosol)
   Genes: BLC1_RS02625

42. isotetradecanoyl-lipoteichoic acid synthesis (n=24), linked, N-acetylglucosamine substituted, EC 2.7.8.-
   Isotetradecanoyllipoteichoic acid (n=24), linked, unsubstituted + 24 UDP-N-acetyl-alpha-D-glucosamine(2-) ⇌ 24 proton + Isotetradecanoyllipoteichoic acid (n=24), linked, N-acetyl-D-glucosamine + 24 UDP  (cytosol)
   Genes: BLC1_RS02625

43. isopentadecanoyl-lipoteichoic acid synthesis (n=24), linked, N-acetylglucosamine substituted, EC 2.7.8.-
   Isopentadecanoyllipoteichoic acid (n=24), linked, unsubstituted + 24 UDP-N-acetyl-alpha-D-glucosamine(2-) ⇌ 24 proton + Isopentadecanoyllipoteichoic acid (n=24), linked, N-acetyl-D-glucosamine + 24 UDP  (cytosol)
   Genes: BLC1_RS02625

44. isohexadecanoyl-lipoteichoic acid synthesis (n=24), linked, N-acetylglucosamine substituted, EC 2.7.8.-
   Isohexadecanoyllipoteichoic acid (n=24), linked, unsubstituted + 24 UDP-N-acetyl-alpha-D-glucosamine(2-) ⇌ 24 proton + Isohexadecanoyllipoteichoic acid (n=24), linked, N-acetyl-D-glucosamine + 24 UDP  (cytosol)
   Genes: BLC1_RS02625

45. UDP-N-acetylenolpyruvoylglucosamine reductase, EC 1.1.1.158
   proton + Nicotinamide adenine dinucleotide phosphate - reduced + UDP-N-acetyl-3-O-(1-carboxyvinyl)-D-glucosamine → Nicotinamide adenine dinucleotide phosphate + UDP-N-acetylmuramate  (cytosol)
   Genes: BLC1_RS01815 or WP_035136474.1

46. UDP-N-acetylmuramoyl-L-alanine synthetase, EC 6.3.2.8
   L-alanine + ATP + UDP-N-acetylmuramate → ADP + proton + hydrogenphosphate + UDP-N-acetylmuramoyl-L-alanine  (cytosol)
   Genes: BLC1_RS05940

47. UDP-N-acetylmuramoyl-L-alanyl-D-glutamate synthetase, EC 6.3.2.9
   ATP + D-Glutamate + UDP-N-acetylmuramoyl-L-alanine → ADP + proton + hydrogenphosphate + UDP-N-acetylmuramoyl-L-alanyl-D-glutamate  (cytosol)
   Genes: WP_004218648.1 or BLC1_RS05955

48. UDP-N-acetylmuramoyl-L-alanyl-D-glutamate:L-lysine ligase
   ATP + L-lysine + UDP-N-acetylmuramoyl-L-alanyl-D-glutamate ⇌ ADP + proton + hydrogenphosphate + UDP-N-acetylmuramoyl-L-alanyl-alpha-D-glutamyl-L-lysine  (cytosol)
   Genes: BLC1_RS01775 or WP_004268529.1

49. UDP-N-acetylmuramoyl-L-alanyl-D-glutamyl-meso-2,6-diaminopimelate synthetase, EC 6.3.2.13
   meso-2,6-Diaminoheptanedioate + ATP + UDP-N-acetylmuramoyl-L-alanyl-D-glutamate → ADP + proton + hydrogenphosphate + UDP-N-acetylmuramoyl-L-alanyl-D-gamma-glutamyl-meso-2,6-diaminopimelate  (cytosol)
   Genes: BLC1_RS05970 or WP_004218689.1

50. UDP-N-acetylmuramoyl-L-alanyl-D-glutamyl-meso-2,6-diaminopimeloyl-D-alanyl-D-alanine synthetase, EC 6.3.2.15
   D-Alanyl-D-alanine + ATP + UDP-N-acetylmuramoyl-L-alanyl-D-gamma-glutamyl-meso-2,6-diaminopimelate → ADP + proton + hydrogenphosphate + UDP-N-acetylmuramoyl-L-alanyl-D-glutamyl-meso-2,6-diaminopimeloyl-D-alanyl-D-alanine  (cytosol)

51. Undecaprenyl diphosphate synthase, EC 2.5.1.31
   Farnesyl diphosphate + 8 Isopentenyl diphosphate → 8 Diphosphate + Undecaprenyl diphosphate  (cytosol)

Genes: BLC1_RS02625, BLC1_RS01775, WP_004268529.1, WP_004218646.1, BLC1_RS05960, BLC1_RS03190, WP_004218916.1, 1075106.4.748_5_4.peg, BLC1_RS03455, BLC1_RS06045, BLC1_RS06725, BLC1_RS01085, 1075106.4.1319_3.peg, BLC1_RS06820, BLC1_RS05575, BLC1_RS05970, WP_004218689.1, WP_004218651.1, BLC1_RS05945, WP_004218648.1, BLC1_RS05955, BLC1_RS05940, BLC1_RS01815, WP_035136474.1, BLC1_RS04140, WP_004217939.1

Subsystem: Cell wall biosynthesis